# Cardiolipin Biosynthesis CL(14:1(11Z)/15:0/15:0/24:0) (PW009697)

Organism: Saccharomyces cerevisiae S288C
Source: YMDB

## Proteins
Probable 1-acyl-sn-glycerol-3-phosphate acyltransferase (SLC1, YDL052C, P33333); Glycerol-3-phosphate O-acyltransferase 1 (GPT1, YBL011W, P32784); Glycerol-3-phosphate O-acyltransferase 2 (GPT2, YKR067W, P36148); Lysophospholipid acyltransferase (ALE1, YOR175C, Q08548); CDP-diacylglycerol--glycerol-3-phosphate 3-phosphatidyltransferase (PGS1, YCL004W, P25578); Phosphatidate cytidylyltransferase (CDS1, YBR029C, P38221); Cardiolipin synthase (CRD1, YDL142C, Q07560); Lipase 5 (TGL5, YOR081C, Q12043); Lipase 4 (TGL4, YKR089C, P36165); Phosphatidylglycerophosphatase GEP4, mitochondrial (GEP4, YHR100C, P38812); Taz1p (N1NWI7); Cld1p (N1P9W4); Mitochondrial distribution and morphology protein 35 (MDM35, YKL053C-A, O60200); Mitochondrial distribution and morphology protein 10 (MDM10, YAL010C, P18409); Maintenance of mitochondrial morphology protein 1 (MMM1, YLL006W, P41800); Mitochondrial distribution and morphology protein 34 (MDM34, YGL219C, P53083); Phosphatidate cytidylyltransferase, mitochondrial (TAM41, YGR046W, P53230); Protein UPS1, mitochondrial (UPS1, YLR193C, Q05776); Lysophosphatidic acid:oleoyl-CoA acyltransferase 1 (LOA1, YPR139C, Q06508); Mitochondrial distribution and morphology protein 12 (MDM12, YOL009C, Q92328)

## Metabolites
Coenzyme A; Glycerol 3-phosphate; Pyrophosphate; LPA(16:0/0:0); Cytidine triphosphate; Palmityl-CoA; Dihydroxyacetone phosphate; Cytidine monophosphate; NADPH; NADP; hexadec-2-enoyl-CoA; palmitoyl-CoA; hydron; water; phosphate; PA(16:0/16:1(9Z)); CL(14:1(11Z)/15:0/15:0/24:0); 1-MLCL(0:0/15:0/15:0/24:0); 2-MLCL(15:0/15:0/24:0/0:0); CDP-DG(14:1(11Z)/15:0); CDP-DG(15:0/24:0); PA(14:1(11Z)/15:0); PGP(16:0/16:0); PG(16:0/16:0); Glycerone phosphate

## Reactions of these enzymes among the pathway's metabolites
1. PA(14:1(11Z)/15:0) + Hydrogen Ion + Cytidine triphosphate => Pyrophosphate + CDP-DG(14:1(11Z)/15:0); enzyme: Phosphatidate cytidylyltransferase (CDS1), Phosphatidate cytidylyltransferase, mitochondrial (TAM41)
2. CDP-DG(14:1(11Z)/15:0) + Glycerol 3-phosphate => PGP(16:0/16:0) + Hydrogen Ion + Cytidine monophosphate; enzyme: CDP-diacylglycerol--glycerol-3-phosphate 3-phosphatidyltransferase (PGS1)
3. PGP(16:0/16:0) + water => phosphate + PG(16:0/16:0); enzyme: Phosphatidylglycerophosphatase GEP4, mitochondrial (GEP4)
4. PG(16:0/16:0) + CDP-DG(15:0/24:0) => Cytidine monophosphate + Hydrogen Ion + CL(14:1(11Z)/15:0/15:0/24:0); enzyme: Cardiolipin synthase (CRD1)
5. CL(14:1(11Z)/15:0/15:0/24:0) => 1-MLCL(0:0/15:0/15:0/24:0); enzyme: Cld1p (N1P9W4)
6. 2-MLCL(15:0/15:0/24:0/0:0) => CL(14:1(11Z)/15:0/15:0/24:0); enzyme: Taz1p (N1NWI7)